AGORA 1.03 Enterococcus gallinarum EG2: Aminosugar metabolism
Organism: Enterococcus gallinarum EG2
16 reactions and 24 genes.

1. Hexosaminidase, EC 3.2.1.52
   N,N-diacetylchitobiose + H2O <-> 2 N-acetyl-D-glucosamine  (cytosol)
   Genes: g.2381.peg.2571

2. N-Acetylglucosamine Kinase, EC 2.7.1.59
   N-acetyl-D-glucosamine + ATP -> N-acetyl-D-glucosamine 6-phosphate(2-) + ADP + H+  (cytosol)

3. Phosphoacetylglucosamine Mutase, EC 5.4.2.3
   N-acetyl-D-glucosamine 6-phosphate(2-) <-> N-Acetyl-D-glucosamine 1-phosphate  (cytosol)
   Genes: g.2381.peg.1937

4. UDP-N-Acetylglucosamine Diphosphorylase, EC 2.7.7.23
   N-Acetyl-D-glucosamine 1-phosphate + H+ + UTP -> Diphosphate + UDP-N-acetyl-alpha-D-glucosamine(2-)  (cytosol)
   Genes: 565653.4.peg.2560

5. UDP-N-acetylglucosamine 2-epimerase, EC 5.1.3.14
   UDP-N-acetyl-alpha-D-glucosamine(2-) <-> UDP-N-acetyl-D-mannosamine  (cytosol)
   Genes: g.2381.peg.573

6. beta-1,4-N-acetylmannosaminyltransferase
   UDP-N-acetyl-D-mannosamine + Undecaprenyl diphospho N-acetyl-glucosamine <-> N-Acetyl-beta-D-mannosaminyl-1,4-N-acetyl-D- glucosaminyldiphosphoundecaprenol + H+ + UDP  (cytosol)
   Genes: g.2381.peg.919

7. UDP-N-acetyl-D-glucosamine 2-epimerase (Hydrolysis), EC 3.2.1.183, 5.1.3.14, 5.1.3.7
   H2O + UDP-N-acetyl-alpha-D-glucosamine(2-) <-> N-acetyl-D-mannosamine + H+ + UDP  (cytosol)
   Genes: g.2381.peg.573

8. N-Acetyl-D-Mannosamine Kinase, EC 2.7.1.60
   N-acetyl-D-mannosamine + ATP -> N-acetyl-D-mannosamine 6-phosphate(2-) + ADP + H+  (cytosol)
   Genes: g.2381.peg.1743 or g.2381.peg.205 or g.2381.peg.1976 or g.2381.peg.497 or g.2381.peg.1239

9. N-acetylmannosamine 6-phosphate epimerase, EC 5.1.3.9
   N-acetyl-D-mannosamine 6-phosphate(2-) <-> N-acetyl-D-glucosamine 6-phosphate(2-)  (cytosol)
   Genes: g.2381.peg.526

10. N-Acetylglucosamine-6-Phosphate Deacetylase, EC 3.5.1.25
   N-acetyl-D-glucosamine 6-phosphate(2-) + H2O -> acetate + D-Glucosamine 6-phosphate  (cytosol)
   Genes: g.2381.peg.653

11. Glucosamine-6-Phosphate Deaminase, EC 3.5.99.6
   D-Glucosamine 6-phosphate + H2O -> D-Fructose 6-phosphate + Ammonium  (cytosol)
   Genes: g.2381.peg.450

12. Glutamine-Fructose-6-Phosphate Transaminase, EC 2.6.1.16
   D-Fructose 6-phosphate + L-glutamine -> D-Glucosamine 6-phosphate + L-glutamate(1-)  (cytosol)
   Genes: 565653.4.peg.358 or 565653.4.peg.405 or 565653.4.peg.46 or 565653.4.peg.796

13. UDP-N-Acetylglucosamine 4-Epimerase, EC 5.1.3.2, 5.1.3.7
   UDP-N-acetyl-alpha-D-glucosamine(2-) <-> UDP-N-acetyl-D-galactosamine(2-)  (cytosol)
   Genes: g.2381.peg.779 or g.2381.peg.484

14. UDP-N-acetylglucosamine 1-carboxyvinyltransferase (EC 2.5.1.7)
   Phosphoenolpyruvate + UDP-N-acetyl-alpha-D-glucosamine(2-) <-> phosphate + UDP-N-acetyl-3-O-(1-carboxyvinyl)-D-glucosamine  (cytosol)
   Genes: g.2381.peg.718 or g.2381.peg.460

15. CDPglucose 4,6-hydro-lyase
   CDPglucose -> CDP-4-dehydro-6-deoxy-D-glucose + H2O  (cytosol)
   Genes: g.2381.peg.2007

16. UDPgalactopyranose mutase, EC 5.4.99.9
   UDP-D-galactose(2-) -> UDP-D-galacto-1,4-furanose  (cytosol)
   Genes: g.2381.peg.584 or g.2381.peg.2481

Genes: g.2381.peg.1937, g.2381.peg.653, g.2381.peg.2571, g.2381.peg.526, g.2381.peg.1743, g.2381.peg.205, g.2381.peg.1976, g.2381.peg.497, g.2381.peg.1239, g.2381.peg.2007, g.2381.peg.450, 565653.4.peg.358, 565653.4.peg.405, 565653.4.peg.46, 565653.4.peg.796, g.2381.peg.919, g.2381.peg.573, g.2381.peg.779, g.2381.peg.484, g.2381.peg.718, g.2381.peg.460, 565653.4.peg.2560, g.2381.peg.584, g.2381.peg.2481